One subsystem of AGORA2 Klebsiella pneumoniae KP 11, a genome-scale metabolic model of Klebsiella pneumoniae KP 11, version 2.01: 213 reactions and 94 genes (part 1 of 2).
Reactions are grouped by the subsystem they have in other AGORA2 strains.

reaction | equation | compartment | EC | gene rule | PMID
2-Acyl-1-(1-alkenyl)-sn-glycero-3-phosphate hydrolase | 2-Acyl-1-(1-Alkenyl)-Sn-Glycero-3-Phosphate + Water ⇌ 1-Alkenyl-2-acylglycerol + 2 proton + hydrogenphosphate | cytoplasm | - | WP_002911505.1 | -
CDPcholine:1-alkenyl-2-acylglycerol cholinephosphotransferase | 1-Alkenyl-2-acylglycerol + CDPcholine ⇌ Choline plasmalogen + CMP + proton | cytoplasm | - | WP_004144121.1 | -
Acetyl-CoA:1-alkyl-sn-glycero-3-phosphate 2-O-acetyltransferase | 1-alkyl-sn-glycerol 3-phosphate(1-) + Acetyl-CoA + proton ⇌ 2-Acetyl-1-alkyl-sn-glycero-3-phosphate + Coenzyme A | cytoplasm | - | HK52_RS10320 or WP_004176517.1 or HK52_RS18955 or WP_020804007.1 | -
14-methyl-hexa-decanoyl-ACP[acyl-carrier-protein] transferase | 14-methyl-hexa-decanoyl-ACP + Coenzyme A ⇌ acyl carrier protein + fa12coa,Anteiso-C17:0 CoA Anteisoheptadecanoyl-CoA | cytoplasm | 2.3.1.180 | HK52_RS24965 or WP_009308402.1 or HK52_RS21300 | -
2-methylbutanoyl-CoA[acyl-carrier-protein] transferase | 2-methylbutanoyl-CoA(4-) + acyl carrier protein ⇌ 2-methylbutanoyl-ACP,2-methylbutyryl-ACP + Coenzyme A | cytoplasm | 2.3.1.180 | HK52_RS24965 or WP_009308402.1 or HK52_RS21300 | -
12-methyl-tetra-decanoyl-ACP[acyl-carrier-protein] transferase | 12-methyl-tetra-decanoyl-ACP + Coenzyme A ⇌ acyl carrier protein + fa4coa,Anteiso-C15:0 CoA Anteisopentadecanoyl-CoA | cytoplasm | 2.3.1.180 | HK52_RS21300 or WP_009308402.1 or HK52_RS24965 | -
2-methylpropionyl-CoA[acyl-carrier-protein] transferase | acyl carrier protein + isobutyryl-CoA(4-) ⇌ 2-methylpropionyl-ACP,isobutyryl-ACP + Coenzyme A | cytoplasm | 2.3.1.180 | HK52_RS24965 or WP_009308402.1 or HK52_RS21300 | -
14-methyl-pentadecanoyl-ACP[acyl-carrier-protein] transferase | 14-methyl-pentadecanoyl-ACP + Coenzyme A ⇌ acyl carrier protein + fa6coa,Iso-C16:0 CoA Isohexadecanoyl-CoA | cytoplasm | 2.3.1.180 | HK52_RS21300 or WP_009308402.1 or HK52_RS24965 | -
15-methyl-hexa-decanoyl-ACP[acyl-carrier-protein] transferase | 15-methyl-hexa-decanoyl-ACP + Coenzyme A ⇌ acyl carrier protein + fa11coa, Iso-C17:0 CoA Isoheptadecanoyl-CoA | cytoplasm | 2.3.1.180 | HK52_RS21300 or HK52_RS24965 or WP_009308402.1 | -
13-methyl-tetra-decanoyl-ACP[acyl-carrier-protein] transferase | 13-methyl-tetra-decanoyl-ACP + Coenzyme A ⇌ acyl carrier protein + fa3coa,Iso-C15:0 CoA Isopentadecanoyl-CoA | cytoplasm | 2.3.1.180 | HK52_RS21300 or HK52_RS24965 or WP_009308402.1 | -
12-methyl-tridecanoyl-ACP[acyl-carrier-protein] transferase | 12-methyl-tridecanoyl-ACP + Coenzyme A ⇌ acyl carrier protein + fa1coa,Iso-C14:0 CoA Isotetradecanoyl-CoA | cytoplasm | 2.3.1.180 | HK52_RS24965 or WP_009308402.1 or HK52_RS21300 | -
3-methylbutanoyl-CoA[acyl-carrier-protein] transferase | acyl carrier protein + Isovaleryl-CoA ⇌ 3-methylbutanoyl-ACP,isovaleryl-ACP + Coenzyme A | cytoplasm | 2.3.1.180 | WP_009308402.1 or HK52_RS24965 or HK52_RS21300 | -
hexadecanoyl-ACP[acyl-carrier-protein] transferase | Coenzyme A + Palmitoyl-ACP (n-C16:0ACP) ⇌ acyl carrier protein + Palmitoyl-CoA (n-C16:0CoA) | cytoplasm | 2.3.1.180 | HK52_RS24965 or WP_009308402.1 or HK52_RS21300 | -
stearyl-ACP[acyl-carrier-protein] transferase | Coenzyme A + Octadecanoyl-ACP (n-C18:0ACP) ⇌ acyl carrier protein + Stearoyl-CoA (n-C18:0CoA) | cytoplasm | 2.3.1.180 | WP_009308402.1 or HK52_RS24965 or HK52_RS21300 | -
tetradecanoyl-ACP[acyl-carrier-protein] transferase | Coenzyme A + Myristoyl-ACP (n-C14:0ACP) ⇌ acyl carrier protein + Tetradecanoyl-CoA (n-C14:0CoA) | cytoplasm | 2.3.1.180 | HK52_RS21300 or WP_009308402.1 or HK52_RS24965 | -
myristoyl-1-acylglycerol-3-phosphate O-acyltransferase | 1-tetradecanoyl-sn-glycerol 3-phosphate + Tetradecanoyl-CoA (n-C14:0CoA) → Coenzyme A + 1,2-ditetradecanoyl-sn-glycerol 3-phosphate | cytoplasm | 2.3.1.51 | HK52_RS23915 or WP_002916826.1 | -
CDP-diacylglycerol synthetase (n-C14:0) | CTP + proton + 1,2-ditetradecanoyl-sn-glycerol 3-phosphate → CDP-1,2-ditetradecanoylglycerol + Diphosphate | cytoplasm | 2.7.7.41 | WP_002889318.1 or HK52_RS10165 | -
CDP-Diacylglycerol pyrophostatase (n-C14:0) | CDP-1,2-ditetradecanoylglycerol + Water → CMP + 2 proton + 1,2-ditetradecanoyl-sn-glycerol 3-phosphate | cytoplasm | 3.6.1.26 | WP_009308793.1 or HK52_RS22090 | -
Phosphatidylglycerol synthase (n-C14:0) | CDP-1,2-ditetradecanoylglycerol + Glycerol 3-phosphate → CMP + proton + Phosphatidylglycerophosphate (ditetradecanoyl, n-C14:0) | cytoplasm | 2.7.8.5 | WP_004141115.1 or HK52_RS12040 | -
phosphatidylglycerol phosphate phosphatase (n-C14:0) | Water + Phosphatidylglycerophosphate (ditetradecanoyl, n-C14:0) → Phosphatidylglycerol (ditetradecanoyl, n-C14:0) + hydrogenphosphate | cytoplasm | 3.1.3.27 | WP_004177266.1 or HK52_RS07125 or HK52_RS25580 or WP_002901779.1 | -
myristoyl-cardiolipin synthase | 2 Phosphatidylglycerol (ditetradecanoyl, n-C14:0) ⇌ cardiolipin (tetratetradecanoyl, n-C14:0) + Glycerol | cytoplasm | 2.7.8.- | HK52_RS12815 or HK52_RS07850 | -
palmitoyl-cardiolipin synthase | 2 Phosphatidylglycerol (dihexadecanoyl, n-C16:0) ⇌ cardiolipin (tetrahexadecanoyl, n-C16:0) + Glycerol | cytoplasm | 2.7.8.- | HK52_RS12815 or HK52_RS07850 | -
stearoyl-cardiolipin synthase | 2 Phosphatidylglycerol (dioctadecanoyl, n-C18:0) ⇌ cardiolipin (tetraoctadecanoyl, n-C18:0) + Glycerol | cytoplasm | 2.7.8.- | HK52_RS12815 or HK52_RS07850 | -
anteisopentadecanoyl-cardiolipin synthase | 2 Phosphatidylglycerol (12-methyl-tetradecanoyl, anteiso-C15) ⇌ cardiolipin (12-methyl-tetradecanoyl, anteiso-C15) + Glycerol | cytoplasm | 2.7.8.- | HK52_RS12815 or HK52_RS07850 | -
anteisoheptadecanoyl-cardiolipin synthase | 2 Phosphatidylglycerol (14-methyl-hexadecanoyl, anteiso-C17) ⇌ cardiolipin (14-methyl-hexadecanoyl, anteiso-C17) + Glycerol | cytoplasm | 2.7.8.- | HK52_RS07850 or HK52_RS12815 | -
isotetradecanoyl-cardiolipin synthase | 2 Phosphatidylglycerol (12-methyltridecanoyl, iso-C14) ⇌ cardiolipin (12-methyl-tridecanoyl, iso-C14) + Glycerol | cytoplasm | 2.7.8.- | HK52_RS07850 or HK52_RS12815 | -
isopentadecanoyl-cardiolipin synthase | 2 Phosphatidylglycerol (13-methyltetradecanoyl, iso-C15) ⇌ cardiolipin (13-methyl-tetradecanoyl, iso-C15) + Glycerol | cytoplasm | 2.7.8.- | HK52_RS12815 or HK52_RS07850 | -
isohexadecanoyl-cardiolipin synthase | 2 Phosphatidylglycerol (14-methylpentadecanoyl, iso-C16) ⇌ cardiolipin (14-methyl-pentadecanoyl, iso-C16) + Glycerol | cytoplasm | 2.7.8.- | HK52_RS12815 or HK52_RS07850 | -
isoheptadecanoyl-cardiolipin synthase | 2 Phosphatidylglycerol (15-methyl-hexadecanoyl, iso-C17) ⇌ cardiolipin (15-methyl-hexadecanoyl, iso-C17) + Glycerol | cytoplasm | 2.7.8.- | HK52_RS12815 or HK52_RS07850 | -
Glycerol dehydratase | Glycerol → 3-Hydroxypropanal + Water | cytoplasm | 4.2.1.30 | WP_020804187.1 or WP_002917670.1 or WP_020804181.1 | -
Glycerol dehydrogenase | Glycerol + Nicotinamide adenine dinucleotide → glycerone + proton + Nicotinamide adenine dinucleotide - reduced | cytoplasm | 1.1.1.6 | HK52_RS22410 or WP_002917681.1 or WP_004146274.1 or HK52_RS11010 or HK52_RS23610 or WP_004146274.1 or WP_002917681.1 or HK52_RS22410 or HK52_RS23610 or HK52_RS11010 | -
dihydroxyacetone kinase | ATP + glycerone → ADP + Dihydroxyacetone phosphate + proton | cytoplasm | 2.7.1.29 | HK52_RS23585 | -
Alkaline Phosphatase | Dihydroxyacetone phosphate + Water → glycerone + hydrogenphosphate | cytoplasm | 3.1.3.1 | WP_002902516.1 or WP_004232385.1 or WP_004143408.1 or HK52_RS07345 or WP_004176742.1 or WP_004151530.1 | -
Glycerol-3-Phosphate Dehydrogenase (NAD) | Glycerol 3-phosphate + Nicotinamide adenine dinucleotide ⇌ Dihydroxyacetone phosphate + proton + Nicotinamide adenine dinucleotide - reduced | cytoplasm | 1.1.1.94 | HK52_RS04370 or HK52_RS04370 | -
Acyl-CoA:glycerone-phosphate O-acyltransferase | Acyl coenzyme A + Dihydroxyacetone phosphate ⇌ 1-acylglycerone 3-phosphate(2-) + Coenzyme A + proton | cytoplasm | - | HK52_RS22865 or WP_004146576.1 | -
Glycerol hydro-lyase | Glycerol ⇌ Water + (S)-lactaldehyde | cytoplasm | 4.2.1.30 | WP_020804187.1 or WP_020804181.1 or WP_002917670.1 | -
Glycerol Kinase | ATP + Glycerol → ADP + Glycerol 3-phosphate + proton | cytoplasm | 2.7.1.30 | HK52_RS22070 or WP_002922944.1 or WP_020803781.1 | -
glycerol-3-phosphate acyltransferase (C12:0) | Dodecanoyl-ACP (n-C12:0ACP) + Glycerol 3-phosphate → 1-acyl-sn-glycerol 3-phosphate(2-) + acyl carrier protein | cytoplasm | 2.3.1.15 | HK52_RS06450 or WP_004144530.1 or (HK52_RS23770 and HK52_RS0127430) | -
1-tetradecanoyl-sn-glycerol 3-phosphate O-acyltransferase (n-C12:0) | 1-acyl-sn-glycerol 3-phosphate(2-) + Dodecanoyl-ACP (n-C12:0ACP) → acyl carrier protein + 1,2-didodecanoyl-sn-glycerol 3-phosphate | cytoplasm | 2.3.1.51 | HK52_RS23915 or WP_002916826.1 | -
CDP-diacylglycerol synthetase (n-C12:0) | CTP + proton + 1,2-didodecanoyl-sn-glycerol 3-phosphate → CDP-1,2-didodecanoylglycerol + Diphosphate | cytoplasm | 2.7.7.41 | HK52_RS10165 or WP_002889318.1 | -
CDP-Diacylglycerol pyrophostatase (n-C12:0) | CDP-1,2-didodecanoylglycerol + Water → CMP + 2 proton + 1,2-didodecanoyl-sn-glycerol 3-phosphate | cytoplasm | 3.6.1.26 | HK52_RS22090 or WP_009308793.1 | -
Phosphatidylglycerol synthase (n-C12:0) | CDP-1,2-didodecanoylglycerol + Glycerol 3-phosphate → CMP + proton + Phosphatidylglycerophosphate (didodecanoyl, n-C12:0) | cytoplasm | 2.7.8.5 | HK52_RS12040 or WP_004141115.1 | -
phosphatidylglycerol phosphate phosphatase (n-C14:0) | Water + Phosphatidylglycerophosphate (didodecanoyl, n-C12:0) → Phosphatidylglycerol (didodecanoyl, n-C12:0) + hydrogenphosphate | cytoplasm | 3.1.3.27 | WP_004177266.1 or HK52_RS07125 or HK52_RS25580 or WP_002901779.1 | -
Phosphatidylserine syntase (n-C12:0) | CDP-1,2-didodecanoylglycerol + L-serine → CMP + proton + phosphatidylserine (didodecanoyl, n-C12:0) | cytoplasm | 2.7.8.8 | HK52_RS19685 | -
Phosphatidylserine decarboxylase (n-C12:0) | proton + phosphatidylserine (didodecanoyl, n-C12:0) → Carbon dioxide + phosphatidylethanolamine (didodecanoyl, n-C12:0) | cytoplasm | 4.1.1.65 | HK52_RS15235 | -
Lysophospholipase L1 (2-acylglycerophosphotidate, n-C12:0) | 1-acyl-sn-glycerol 3-phosphate(2-) + Water → laurate + Glycerol 3-phosphate + proton | cytoplasm | 3.1.1.5 | WP_002883412.1 or HK52_RS17970 | -
glycerol-3-phosphate acyltransferase (C14:0) | Glycerol 3-phosphate + Myristoyl-ACP (n-C14:0ACP) → 1-tetradecanoyl-sn-glycerol 3-phosphate + acyl carrier protein | cytoplasm | 2.3.1.15 | HK52_RS06450 or WP_004144530.1 or (HK52_RS23770 and HK52_RS0127430) | -
1-tetradecanoyl-sn-glycerol 3-phosphate O-acyltransferase (n-C14:0) | 1-tetradecanoyl-sn-glycerol 3-phosphate + Myristoyl-ACP (n-C14:0ACP) → acyl carrier protein + 1,2-ditetradecanoyl-sn-glycerol 3-phosphate | cytoplasm | 2.3.1.51 | HK52_RS23915 or WP_002916826.1 | -
Lysophospholipase L1 (2-acylglycerophosphotidate, n-C14:0) | 1-tetradecanoyl-sn-glycerol 3-phosphate + Water → Glycerol 3-phosphate + proton + tetradecanoate (n-C14:0) | cytoplasm | 3.1.1.5 | WP_002883412.1 or HK52_RS17970 | -
glycerol-3-phosphate acyltransferase (C14:1) | Glycerol 3-phosphate + cis-tetradec-7-enoyl-[acyl-carrier protein] (n-C14:1) → 1-tetradec-7-enoyl-sn-glycerol 3-phosphate + acyl carrier protein | cytoplasm | 2.3.1.15 | HK52_RS06450 or WP_004144530.1 or (HK52_RS23770 and HK52_RS0127430) | -
1-tetradec-7-enoyl-sn-glycerol 3-phosphate O-acyltransferase (n-C14:1) | 1-tetradec-7-enoyl-sn-glycerol 3-phosphate + cis-tetradec-7-enoyl-[acyl-carrier protein] (n-C14:1) → acyl carrier protein + 1,2-ditetradec-7-enoyl-sn-glycerol 3-phosphate | cytoplasm | 2.3.1.51 | WP_002916826.1 or HK52_RS23915 | -
CDP-diacylglycerol synthetase (n-C14:1) | CTP + proton + 1,2-ditetradec-7-enoyl-sn-glycerol 3-phosphate → CDP-1,2-ditetradec-7-enoylglycerol + Diphosphate | cytoplasm | 2.7.7.41 | WP_002889318.1 or HK52_RS10165 | -
CDP-Diacylglycerol pyrophostatase (n-C14:1) | CDP-1,2-ditetradec-7-enoylglycerol + Water → CMP + 2 proton + 1,2-ditetradec-7-enoyl-sn-glycerol 3-phosphate | cytoplasm | 3.6.1.26 | HK52_RS22090 or WP_009308793.1 | -
Phosphatidylglycerol synthase (n-C14:1) | CDP-1,2-ditetradec-7-enoylglycerol + Glycerol 3-phosphate → CMP + proton + Phosphatidylglycerophosphate (ditetradec-7-enoyl, n-C14:1) | cytoplasm | 2.7.8.5 | HK52_RS12040 or WP_004141115.1 | -
phosphatidylglycerol phosphate phosphatase (n-C14:1) | Water + Phosphatidylglycerophosphate (ditetradec-7-enoyl, n-C14:1) → Phosphatidylglycerol (ditetradec-7-enoyl, n-C14:1) + hydrogenphosphate | cytoplasm | 3.1.3.27 | WP_004177266.1 or HK52_RS07125 or HK52_RS25580 or WP_002901779.1 | -
Phosphatidylserine syntase (n-C14:1) | CDP-1,2-ditetradec-7-enoylglycerol + L-serine → CMP + proton + phosphatidylserine (ditetradec-7-enoyl, n-C14:1) | cytoplasm | 2.7.8.8 | HK52_RS19685 | -
Phosphatidylserine decarboxylase (n-C14:1) | proton + phosphatidylserine (ditetradec-7-enoyl, n-C14:1) → Carbon dioxide + phosphatidylethanolamine (ditetradec-7-enoyl, n-C14:1) | cytoplasm | 4.1.1.65 | HK52_RS15235 | -
Lysophospholipase L1 (2-acylglycerophosphotidate, n-C14:1) | 1-tetradec-7-enoyl-sn-glycerol 3-phosphate + Water → Glycerol 3-phosphate + proton + tetradecenoate (n-C14:1) | cytoplasm | 3.1.1.5 | WP_002883412.1 or HK52_RS17970 | -
glycerol-3-phosphate acyltransferase (C16:0) | Glycerol 3-phosphate + Palmitoyl-ACP (n-C16:0ACP) → 1-hexadecanoyl-sn-glycerol 3-phosphate + acyl carrier protein | cytoplasm | 2.3.1.15 | WP_004144530.1 or HK52_RS06450 or (HK52_RS23770 and HK52_RS0127430) | -
palmitoyl-1-acylglycerol-3-phosphate O-acyltransferase | 1-hexadecanoyl-sn-glycerol 3-phosphate + Palmitoyl-CoA (n-C16:0CoA) → Coenzyme A + 1,2-dihexadecanoyl-sn-glycerol 3-phosphate | cytoplasm | 2.3.1.51 | HK52_RS23915 or WP_002916826.1 | -
CDP-diacylglycerol synthetase (n-C16:0) | CTP + proton + 1,2-dihexadecanoyl-sn-glycerol 3-phosphate → CDP-1,2-dihexadecanoylglycerol + Diphosphate | cytoplasm | 2.7.7.41 | WP_002889318.1 or HK52_RS10165 | -
CDP-Diacylglycerol pyrophostatase (n-C16:0) | CDP-1,2-dihexadecanoylglycerol + Water → CMP + 2 proton + 1,2-dihexadecanoyl-sn-glycerol 3-phosphate | cytoplasm | 3.6.1.26 | HK52_RS22090 or WP_009308793.1 | -
Phosphatidylglycerol synthase (n-C16:0) | CDP-1,2-dihexadecanoylglycerol + Glycerol 3-phosphate → CMP + proton + Phosphatidylglycerophosphate (dihexadecanoyl, n-C16:0) | cytoplasm | 2.7.8.5 | HK52_RS12040 or WP_004141115.1 | -
phosphatidylglycerol phosphate phosphatase (n-C16:0) | Water + Phosphatidylglycerophosphate (dihexadecanoyl, n-C16:0) → Phosphatidylglycerol (dihexadecanoyl, n-C16:0) + hydrogenphosphate | cytoplasm | 3.1.3.27 | HK52_RS07125 or WP_004177266.1 or WP_002901779.1 or HK52_RS25580 | -
Phosphatidylserine syntase (n-C16:0) | CDP-1,2-dihexadecanoylglycerol + L-serine → CMP + proton + phosphatidylserine (dihexadecanoyl, n-C16:0) | cytoplasm | 2.7.8.8 | HK52_RS19685 | -
Phosphatidylserine decarboxylase (n-C16:0) | proton + phosphatidylserine (dihexadecanoyl, n-C16:0) → Carbon dioxide + phosphatidylethanolamine (dihexadecanoyl, n-C16:0) | cytoplasm | 4.1.1.65 | HK52_RS15235 | -
1-hexadecanoyl-sn-glycerol 3-phosphate O-acyltransferase (n-C16:0) | 1-hexadecanoyl-sn-glycerol 3-phosphate + Palmitoyl-ACP (n-C16:0ACP) → acyl carrier protein + 1,2-dihexadecanoyl-sn-glycerol 3-phosphate | cytoplasm | 2.3.1.51 | HK52_RS23915 or WP_002916826.1 | -
Lysophospholipase L1 (2-acylglycerophosphotidate, n-C16:0) | 1-hexadecanoyl-sn-glycerol 3-phosphate + Water → Glycerol 3-phosphate + proton + Hexadecanoate (n-C16:0) | cytoplasm | 3.1.1.5 | HK52_RS17970 or WP_002883412.1 | -
glycerol-3-phosphate acyltransferase (C16:1) | Glycerol 3-phosphate + cis-hexadec-9-enoyl-[acyl-carrier protein] (n-C16:1) → 1-hexadec-9-enoyl-sn-glycerol 3-phosphate + acyl carrier protein | cytoplasm | 2.3.1.15 | HK52_RS06450 or WP_004144530.1 or (HK52_RS23770 and HK52_RS0127430) | -
1-hexadec-7-enoyl-sn-glycerol 3-phosphate O-acyltransferase (n-C16:1) | 1-hexadec-9-enoyl-sn-glycerol 3-phosphate + cis-hexadec-9-enoyl-[acyl-carrier protein] (n-C16:1) → acyl carrier protein + 1,2-dihexadec-9-enoyl-sn-glycerol 3-phosphate | cytoplasm | 2.3.1.51 | WP_002916826.1 or HK52_RS23915 | -
CDP-diacylglycerol synthetase (n-C16:1) | CTP + proton + 1,2-dihexadec-9-enoyl-sn-glycerol 3-phosphate → CDP-1,2-dihexadec-9-enoylglycerol + Diphosphate | cytoplasm | 2.7.7.41 | HK52_RS10165 or WP_002889318.1 | -
CDP-Diacylglycerol pyrophostatase (n-C16:1) | CDP-1,2-dihexadec-9-enoylglycerol + Water → CMP + 2 proton + 1,2-dihexadec-9-enoyl-sn-glycerol 3-phosphate | cytoplasm | 3.6.1.26 | WP_009308793.1 or HK52_RS22090 | -
Phosphatidylglycerol synthase (n-C16:1) | CDP-1,2-dihexadec-9-enoylglycerol + Glycerol 3-phosphate → CMP + proton + Phosphatidylglycerophosphate (dihexadec-9-enoyl, n-C16:1) | cytoplasm | 2.7.8.5 | WP_004141115.1 or HK52_RS12040 | -
phosphatidylglycerol phosphate phosphatase (n-C16:1) | Water + Phosphatidylglycerophosphate (dihexadec-9-enoyl, n-C16:1) → Phosphatidylglycerol (dihexadec-9-enoyl, n-C16:1) + hydrogenphosphate | cytoplasm | 3.1.3.27 | WP_004177266.1 or HK52_RS07125 or WP_002901779.1 or HK52_RS25580 | -
Phosphatidylserine syntase (n-C16:1) | CDP-1,2-dihexadec-9-enoylglycerol + L-serine → CMP + proton + phosphatidylserine (dihexadec-9-enoyl, n-C16:1) | cytoplasm | 2.7.8.8 | HK52_RS19685 | -
Phosphatidylserine decarboxylase (n-C16:1) | proton + phosphatidylserine (dihexadec-9-enoyl, n-C16:1) → Carbon dioxide + phosphatidylethanolamine (dihexadec-9enoyl, n-C16:1) | cytoplasm | 4.1.1.65 | HK52_RS15235 | -
Lysophospholipase L1 (2-acylglycerophosphotidate, n-C16:1) | 1-hexadec-9-enoyl-sn-glycerol 3-phosphate + Water → Glycerol 3-phosphate + proton + Hexadecenoate (n-C16:1) | cytoplasm | 3.1.1.5 | WP_002883412.1 or HK52_RS17970 | -
glycerol-3-phosphate acyltransferase (C18:0) | Glycerol 3-phosphate + Octadecanoyl-ACP (n-C18:0ACP) → 1-octadecanoyl-sn-glycerol 3-phosphate + acyl carrier protein | cytoplasm | 2.3.1.15 | WP_004144530.1 or HK52_RS06450 or (HK52_RS0127430 and HK52_RS23770) | -
stearoyl-1-acylglycerol-3-phosphate O-acyltransferase | 1-octadecanoyl-sn-glycerol 3-phosphate + Stearoyl-CoA (n-C18:0CoA) → Coenzyme A + 1,2-dioctadecanoyl-sn-glycerol 3-phosphate | cytoplasm | 2.3.1.51 | WP_002916826.1 or HK52_RS23915 | -
CDP-diacylglycerol synthetase (n-C18:0) | CTP + proton + 1,2-dioctadecanoyl-sn-glycerol 3-phosphate → CDP-1,2-dioctadecanoylglycerol + Diphosphate | cytoplasm | 2.7.7.41 | HK52_RS10165 or WP_002889318.1 | -
CDP-Diacylglycerol pyrophostatase (n-C18:0) | CDP-1,2-dioctadecanoylglycerol + Water → CMP + 2 proton + 1,2-dioctadecanoyl-sn-glycerol 3-phosphate | cytoplasm | 3.6.1.26 | HK52_RS22090 or WP_009308793.1 | -
Phosphatidylglycerol synthase (n-C18:0) | CDP-1,2-dioctadecanoylglycerol + Glycerol 3-phosphate → CMP + proton + Phosphatidylglycerophosphate (dioctadecanoyl, n-C18:0) | cytoplasm | 2.7.8.5 | HK52_RS12040 or WP_004141115.1 | -
phosphatidylglycerol phosphate phosphatase (n-C18:0) | Water + Phosphatidylglycerophosphate (dioctadecanoyl, n-C18:0) → Phosphatidylglycerol (dioctadecanoyl, n-C18:0) + hydrogenphosphate | cytoplasm | 3.1.3.27 | WP_004177266.1 or HK52_RS07125 or WP_002901779.1 or HK52_RS25580 | -
Phosphatidylserine syntase (n-C18:0) | CDP-1,2-dioctadecanoylglycerol + L-serine → CMP + proton + phosphatidylserine (dioctadecanoyl, n-C18:0) | cytoplasm | 2.7.8.8 | HK52_RS19685 | -
Phosphatidylserine decarboxylase (n-C18:0) | proton + phosphatidylserine (dioctadecanoyl, n-C18:0) → Carbon dioxide + phosphatidylethanolamine (dioctadecanoyl, n-C18:0) | cytoplasm | 4.1.1.65 | HK52_RS15235 | -
1-octadecanoyl-sn-glycerol 3-phosphate O-acyltransferase (n-C18:0) | 1-octadecanoyl-sn-glycerol 3-phosphate + Octadecanoyl-ACP (n-C18:0ACP) → acyl carrier protein + 1,2-dioctadecanoyl-sn-glycerol 3-phosphate | cytoplasm | 2.3.1.51 | WP_002916826.1 or HK52_RS23915 | -
Lysophospholipase L1 (2-acylglycerophosphotidate, n-C18:0) | 1-octadecanoyl-sn-glycerol 3-phosphate + Water → Glycerol 3-phosphate + proton + octadecanoate (n-C18:0) | cytoplasm | 3.1.1.5 | WP_002883412.1 or HK52_RS17970 | -
glycerol-3-phosphate acyltransferase (C18:1) | Glycerol 3-phosphate + cis-octadec-11-enoyl-[acyl-carrier protein] (n-C18:1) → 1-octadec-11-enoyl-sn-glycerol 3-phosphate + acyl carrier protein | cytoplasm | 2.3.1.15 | WP_004144530.1 or HK52_RS06450 or (HK52_RS0127430 and HK52_RS23770) | -
1-octadec-7-enoyl-sn-glycerol 3-phosphate O-acyltransferase (n-C18:1) | 1-octadec-11-enoyl-sn-glycerol 3-phosphate + cis-octadec-11-enoyl-[acyl-carrier protein] (n-C18:1) → acyl carrier protein + 1,2-dioctadec-11-enoyl-sn-glycerol 3-phosphate | cytoplasm | 2.3.1.51 | HK52_RS23915 or WP_002916826.1 | -
CDP-diacylglycerol synthetase (n-C18:1) | CTP + proton + 1,2-dioctadec-11-enoyl-sn-glycerol 3-phosphate → CDP-1,2-dioctadec-11-enoylglycerol + Diphosphate | cytoplasm | 2.7.7.41 | WP_002889318.1 or HK52_RS10165 | -
CDP-Diacylglycerol pyrophostatase (n-C18:1) | CDP-1,2-dioctadec-11-enoylglycerol + Water → CMP + 2 proton + 1,2-dioctadec-11-enoyl-sn-glycerol 3-phosphate | cytoplasm | 3.6.1.26 | WP_009308793.1 or HK52_RS22090 | -
Phosphatidylglycerol synthase (n-C18:1) | CDP-1,2-dioctadec-11-enoylglycerol + Glycerol 3-phosphate → CMP + proton + Phosphatidylglycerophosphate (dioctadec-11-enoyl, n-C18:1) | cytoplasm | 2.7.8.5 | HK52_RS12040 or WP_004141115.1 | -
phosphatidylglycerol phosphate phosphatase (n-C18:1) | Water + Phosphatidylglycerophosphate (dioctadec-11-enoyl, n-C18:1) → Phosphatidylglycerol (dioctadec-11-enoyl, n-C18:1) + hydrogenphosphate | cytoplasm | 3.1.3.27 | HK52_RS07125 or WP_004177266.1 or HK52_RS25580 or WP_002901779.1 | -
Phosphatidylserine syntase (n-C18:1) | CDP-1,2-dioctadec-11-enoylglycerol + L-serine → CMP + proton + phosphatidylserine (dioctadec-11-enoyl, n-C18:1) | cytoplasm | 2.7.8.8 | HK52_RS19685 | -
Phosphatidylserine decarboxylase (n-C18:1) | proton + phosphatidylserine (dioctadec-11-enoyl, n-C18:1) → Carbon dioxide + phosphatidylethanolamine (dioctadec-11-enoyl, n-C18:1) | cytoplasm | 4.1.1.65 | HK52_RS15235 | -
Lysophospholipase L1 (2-acylglycerophosphotidate, n-C18:1) | 1-octadec-11-enoyl-sn-glycerol 3-phosphate + Water → Glycerol 3-phosphate + proton + octadecenoate (n-C18:1) | cytoplasm | 3.1.1.5 | HK52_RS17970 or WP_002883412.1 | -
anteisopentadecanoyl-glycerol-3-phosphate O-acyltransferase | fa4coa,Anteiso-C15:0 CoA Anteisopentadecanoyl-CoA + Glycerol 3-phosphate + proton → 1-anteisopentadecanoyl-sn-glycerol 3-phosphate (12-methyl-tetradecanoyl, anteiso-C15) + Coenzyme A | cytoplasm | 2.3.1.15 | HK52_RS06450 or WP_004144530.1 or (HK52_RS23770 and HK52_RS0127430) | -
anteisopentadecanoyl-1-acylglycerol-3-phosphate O-acyltransferase | 1-anteisopentadecanoyl-sn-glycerol 3-phosphate (12-methyl-tetradecanoyl, anteiso-C15) + fa4coa,Anteiso-C15:0 CoA Anteisopentadecanoyl-CoA → Coenzyme A + proton + 1,2-dianteisopentadecanoyl-sn-glycerol 3-phosphate (12-methyl-tetradecanoyl, anteiso-C15) | cytoplasm | 2.3.1.51 | WP_002916826.1 or HK52_RS23915 | -
anteisopentadecanoyl-phosphatidate cytidylyltransferase | CTP + proton + 1,2-dianteisopentadecanoyl-sn-glycerol 3-phosphate (12-methyl-tetradecanoyl, anteiso-C15) → CDP-1,2-dianteisopentadecanoylglycerol (12-methyl-tetradecanoyl, anteiso-C15) + Diphosphate | cytoplasm | 2.7.7.41 | WP_002889318.1 or HK52_RS10165 | -
anteisopentadecanoyl-CDPdiacylglycerolsn-glycerol-3-phosphate 3-phosphatidyltransferase | CDP-1,2-dianteisopentadecanoylglycerol (12-methyl-tetradecanoyl, anteiso-C15) + Glycerol 3-phosphate → CMP + proton + Phosphatidylglycerophosphate (12-methyl-tetradecanoyl, anteiso-C15) | cytoplasm | 2.7.8.5 | WP_004141115.1 or HK52_RS12040 | -
anteisopentadecanoyl-Phosphatidylglycerophosphate phosphohydrolase | Water + Phosphatidylglycerophosphate (12-methyl-tetradecanoyl, anteiso-C15) → Phosphatidylglycerol (12-methyl-tetradecanoyl, anteiso-C15) + hydrogenphosphate | cytoplasm | 3.1.3.27 | HK52_RS07125 or WP_004177266.1 or WP_002901779.1 or HK52_RS25580 | -
anteisopentadecanoyl-CDPdiacylglycerol-serine O-phosphatidyltransferase | CDP-1,2-dianteisopentadecanoylglycerol (12-methyl-tetradecanoyl, anteiso-C15) + L-serine → CMP + proton + Phosphatidylserine (12-methyl-tetradecanoyl, anteiso-C15) | cytoplasm | 2.7.8.8 | HK52_RS19685 | -
anteisopentadecanoyl-phosphatidylserine decarboxylase | proton + Phosphatidylserine (12-methyl-tetradecanoyl, anteiso-C15) → Carbon dioxide + Phosphatidylethanolamine (12-methyl-tetradecanoyl, anteiso-C15) | cytoplasm | 4.1.1.65 | HK52_RS15235 | -
anteisoheptadecanoyl-glycerol-3-phosphate O-acyltransferase | fa12coa,Anteiso-C17:0 CoA Anteisoheptadecanoyl-CoA + Glycerol 3-phosphate → 1-anteisoheptadecanoyl-sn-glycerol 3-phosphate (14-methyl-hexadecanoyl, anteiso-C17) + Coenzyme A | cytoplasm | 2.3.1.15 | HK52_RS06450 or WP_004144530.1 or (HK52_RS23770 and HK52_RS0127430) | -
anteisoheptadecanoyl-1-acylglycerol-3-phosphate O-acyltransferase | 1-anteisoheptadecanoyl-sn-glycerol 3-phosphate (14-methyl-hexadecanoyl, anteiso-C17) + fa12coa,Anteiso-C17:0 CoA Anteisoheptadecanoyl-CoA → Coenzyme A + 1,2-dianteisoheptadecanoyl-sn-glycerol 3-phosphate (14-methyl-hexadecanoyl, anteiso-C17) | cytoplasm | 2.3.1.51 | HK52_RS23915 or WP_002916826.1 | -
anteisoheptadecanoyl-phosphatidate cytidylyltransferase | CTP + proton + 1,2-dianteisoheptadecanoyl-sn-glycerol 3-phosphate (14-methyl-hexadecanoyl, anteiso-C17) → CDP-1,2-dianteisoheptadecanoylglycerol (14-methyl-hexadecanoyl, anteiso-C17) + Diphosphate | cytoplasm | 2.7.7.41 | WP_002889318.1 or HK52_RS10165 | -
anteisoheptadecanoyl-CDPdiacylglycerolsn-glycerol-3-phosphate 3-phosphatidyltransferase | CDP-1,2-dianteisoheptadecanoylglycerol (14-methyl-hexadecanoyl, anteiso-C17) + Glycerol 3-phosphate → CMP + proton + Phosphatidylglycerophosphate (14-methyl-hexadecanoyl, anteiso-C17) | cytoplasm | 2.7.8.5 | WP_004141115.1 or HK52_RS12040 | -
anteisoheptadecanoyl-Phosphatidylglycerophosphate phosphohydrolase | Water + Phosphatidylglycerophosphate (14-methyl-hexadecanoyl, anteiso-C17) → Phosphatidylglycerol (14-methyl-hexadecanoyl, anteiso-C17) + hydrogenphosphate | cytoplasm | 3.1.3.27 | WP_004177266.1 or HK52_RS07125 or WP_002901779.1 or HK52_RS25580 | -

Subsystem: Glycerophospholipid metabolism